bin_29_2_acIII_SEED_model (celawson87/reverseEcology): Valine, leucine and isoleucine degradation
Organism: an organism or community that the file does not name
17 reactions and 9 genes.
The model file names no subsystems; reactions are grouped by the subsystem or pathway that their identifiers have in BiGG, VMH, KEGG or MetaCyc, so a group may be only a fragment of its pathway.

- Methacrylyl-CoA + H2O <-> (S)-3-Hydroxyisobutyryl-CoA in the cytosol_0. (S)-3-Hydroxyisobutyryl-CoA hydro-lyase (EC 4.2.1.17), encoded by bin_29_2_acIII_CDS_1611 or bin_29_2_acIII_CDS_2334 or bin_29_2_acIII_CDS_1352.
- 2-methyl-3-hydroxy-butyryl-CoA + NAD <-> H+ + 2-Methylacetoacetyl-CoA + NADH in the cytosol_0. (2S,3S)-3-hydroxy-2-methylbutanoyl-CoA:NAD+ oxidoreductase (EC 1.1.1.35), encoded by unknown gene and bin_29_2_acIII_CDS_1352.
- Propionyl-CoA + Acetyl-CoA <-> 2-Methylacetoacetyl-CoA + CoA in the cytosol_0. Propanoyl-CoA:acetyl-CoA C-acyltransferase (EC 2.3.1.16), encoded by bin_29_2_acIII_CDS_1351 or bin_29_2_acIII_CDS_769.
- 2-Oxoglutarate + L-Leucine <-> 4MOP + L-Glutamate in the cytosol_0. L-Leucine:2-oxoglutarate aminotransferase (EC 2.6.1.6), encoded by bin_29_2_acIII_CDS_2315.
- 2-Oxoglutarate + L-Isoleucine <-> 3MOP + L-Glutamate in the cytosol_0. L-Isoleucine:2-oxoglutarate aminotransferase (EC 2.6.1.42), encoded by bin_29_2_acIII_CDS_2315.
- 2-Oxoglutarate + L-Valine <-> 3-Methyl-2-oxobutanoate + L-Glutamate in the cytosol_0. L-Valine:2-oxoglutarate aminotransferase (EC 2.6.1.6), encoded by bin_29_2_acIII_CDS_2315.
- H+ + 3-Methyl-2-oxobutanoate + TPP -> 2-Methyl-1-hydroxypropyl-TPP + CO2 in the cytosol_0. rxn07430 (EC 1.2.4.4), encoded by bin_29_2_acIII_CDS_191 and bin_29_2_acIII_CDS_191.
- 2-Methyl-1-hydroxypropyl-TPP + Lipoamide <-> S-(2-Methylpropionyl)-dihydrolipoamide + TPP in the cytosol_0. rxn07431 (EC 1.2.4.4), encoded by bin_29_2_acIII_CDS_191 and bin_29_2_acIII_CDS_191.
- Lipoamide + 2-Methyl-1-hydroxybutyl-TPP <-> S-(2-Methylbutanoyl)-dihydrolipoamide-E + TPP in the cytosol_0. rxn07435 (EC 1.2.4.4), encoded by bin_29_2_acIII_CDS_191 and bin_29_2_acIII_CDS_191.
- 3MOP + H+ + TPP -> CO2 + 2-Methyl-1-hydroxybutyl-TPP in the cytosol_0. rxn07434 (EC 1.2.4.4), encoded by bin_29_2_acIII_CDS_191 and bin_29_2_acIII_CDS_191.
- H+ + 4MOP + TPP -> 3-Methyl-1-hydroxybutyl-TPP + CO2 in the cytosol_0. rxn07432 (EC 1.2.4.4), encoded by bin_29_2_acIII_CDS_191 and bin_29_2_acIII_CDS_191.
- 3-Methyl-1-hydroxybutyl-TPP + Lipoamide <-> S-(3-Methylbutanoyl)-dihydrolipoamide-E + TPP in the cytosol_0. rxn07433 (EC 1.2.4.4), encoded by bin_29_2_acIII_CDS_191 and bin_29_2_acIII_CDS_191.
- Isovaleryl-CoA + Dihydrolipoamide <-> S-(3-Methylbutanoyl)-dihydrolipoamide-E + CoA in the cytosol_0. 3-methylbutanoyl-CoA:enzyme N6-(dihydrolipoyl)lysine (EC 2.3.1.168), encoded by bin_29_2_acIII_CDS_1376.
- Dihydrolipoamide + 2-Methylbutyryl-CoA <-> CoA + S-(2-Methylbutanoyl)-dihydrolipoamide-E in the cytosol_0. (S)-2-methylbutanoyl-CoA:enzyme N6-(dihydrolipoyl)lysine (EC 2.3.1.168), encoded by bin_29_2_acIII_CDS_1376.
- Dihydrolipoamide + Isobutyryl-CoA <-> CoA + S-(2-Methylpropionyl)-dihydrolipoamide in the cytosol_0. 2-methylpropanoyl-CoA:enzyme N6-(dihydrolipoyl)lysine (EC 2.3.1.168), encoded by bin_29_2_acIII_CDS_1376.
- 3-Oxo-2-methylpropanoate + L-Alanine <-> L-3-Amino-isobutyrate + Pyruvate in the cytosol_0. L-Alanine:3-oxopropanoate aminotransferase (EC 2.6.1.18), encoded by bin_29_2_acIII_CDS_1570.
- 2-methyl-3-hydroxy-butyryl-CoA <-> H2O + Tiglyl-CoA in the cytosol_0. (2S,3S)-3-Hydroxy-2-methylbutanoyl-CoA hydro-liase (EC 4.2.1.17), encoded by bin_29_2_acIII_CDS_1611 or bin_29_2_acIII_CDS_2334 or bin_29_2_acIII_CDS_1352.

Genes: bin_29_2_acIII_CDS_1611, bin_29_2_acIII_CDS_2334, bin_29_2_acIII_CDS_1352, bin_29_2_acIII_CDS_2315, bin_29_2_acIII_CDS_191, bin_29_2_acIII_CDS_1376, bin_29_2_acIII_CDS_1351, bin_29_2_acIII_CDS_769, bin_29_2_acIII_CDS_1570